KBase model GCF_000166415.1: Pentose and glucuronate interconversions
Organism: Halanaerobium hydrogeniformans
8 reactions and 12 genes.
The model file names no subsystems; reactions are grouped by the subsystem or pathway that their identifiers have in BiGG, VMH, KEGG or MetaCyc, so a group may be only a fragment of its pathway.

1. ATP:D-xylulose 5-phosphotransferase, EC 2.7.1.17
   ATP + D-Lyxulose ⇌ ADP + H+ + D-Xylulose5-phosphate  (cytosol)
   Genes: HALSA_RS05165 and HALSA_RS01275 and HALSA_RS03435

2. UTP:alpha-D-glucose-1-phosphate uridylyltransferase, EC 2.7.7.9
   UTP + Glucose-1-phosphate ⇌ PPi + UDP-glucose  (cytosol)
   Genes: HALSA_RS02310

3. D-Galacturonate aldose-ketose-isomerase, EC 5.3.1.12
   D-Galacturonate ⇌ D-Tagaturonate  (cytosol)
   Genes: HALSA_RS04630

4. D-Altronate:NAD+ 3-oxidoreductase, EC 1.1.1.58
   NAD + D-Altronate ⇌ NADH + H+ + D-Tagaturonate  (cytosol)
   Genes: HALSA_RS04620

5. D-Mannonate:NAD+ 5-oxidoreductase, EC 1.1.1.57
   NAD + D-Mannonate ⇌ NADH + H+ + D-Fructuronate  (cytosol)
   Genes: HALSA_RS04600 and HALSA_RS12100

6. D-glucuronate aldose-ketose-isomerase, EC 5.3.1.12
   Glucuronate ⇌ D-Fructuronate  (cytosol)
   Genes: HALSA_RS04630

7. L-Arabitol:NADP+ 1-oxidoreductase, EC 1.1.1.21
   NADP + L-Lyxitol ⇌ NADPH + H+ + L-Arabinose  (cytosol)
   Genes: HALSA_RS00505 and HALSA_RS03380

8. D-mannonate hydro-lyase, EC 4.2.1.8
   D-Mannonate → H2O + 2-keto-3-deoxygluconate  (cytosol)
   Genes: HALSA_RS04595 and HALSA_RS12105

Genes: HALSA_RS05165, HALSA_RS01275, HALSA_RS03435, HALSA_RS02310, HALSA_RS04630, HALSA_RS04620, HALSA_RS04600, HALSA_RS12100, HALSA_RS00505, HALSA_RS03380, HALSA_RS04595, HALSA_RS12105